A KEGG organism pathway
Organism: Anopheles stephensi (Asian malaria mosquito) (Eukaryotes > Animals > Insects > Diptera)
Derived from the reference map by orthology, which does not show that the pathway is active here.

Reactions:
  epsilon-Caprolactone => 6-Hydroxyhexanoic acid. epsilon-Caprolactone + H2O <=> 6-Hydroxyhexanoic acid (R03751, EC 3.1.1.17). Catalysed by gluconolactonase: 118505230.
  6-Hydroxyhexanoic acid => Adipate semialdehyde. 6-Hydroxyhexanoic acid + NADP+ <=> Adipate semialdehyde + NADPH + H+ (R05231, EC 1.1.1.2). Catalysed by alcohol dehydrogenase (NADP+): 118506788.
  1-Hydroxymethylnaphthalene => 1-Naphthaldehyde. 1-Hydroxymethylnaphthalene + NAD+ <=> 1-Naphthaldehyde + NADH + H+ (R06917, EC 1.1.1.1). Catalysed by S-(hydroxymethyl)glutathione dehydrogenase / alcohol dehydrogenase: Fdh (118506014).
  (2-Naphthyl)methanol => 2-Naphthaldehyde. (2-Naphthyl)methanol + NAD+ <=> 2-Naphthaldehyde + NADH + H+ (R06927, EC 1.1.1.1). Catalysed by S-(hydroxymethyl)glutathione dehydrogenase / alcohol dehydrogenase: Fdh.

The pathway described above: Degradation of aromatic compounds - Anopheles stephensi (Asian malaria mosquito)
KEGG pathway aste01220
Class: Pathway map

Microorganisms are known to be capable of degrading diverse chemical substances including man-made chemicals in the environment that are mostly aromatic compounds. This diagram illustrates combination patterns of reaction modules for biodegradation of aromatic compounds, consisting of three main types of ring dihydroxylation modules, followed by meta- or ortho-cleavage modules, together with an optional preprocessing module for converting methyl group to carboxyl group on the aromatic ring.
